A KEGG organism pathway
Organism: Mycolicibacterium sp. ELW1
Genes are placed on KEGG's reference pathway by orthology. The organism may not use every step.
Only part of this genome's gene assignments is listed here.

Reactions:
  L-Glutamine => Carbamoyl phosphate. 2 ATP + L-Glutamine + HCO3- + H2O <=> 2 ADP + Orthophosphate + L-Glutamate + Carbamoyl phosphate (R00575, EC 6.3.5.5). Catalysed by carbamoyl-phosphate synthase small subunit: carA (ACRDU6_20155).
  Orotate + 5-Phospho-alpha-D-ribose 1-diphosphate <=> Orotidine 5'-phosphate. Orotidine 5'-phosphate + Diphosphate <=> Orotate + 5-Phospho-alpha-D-ribose 1-diphosphate (R01870, EC 2.4.2.10). Catalysed by orotate phosphoribosyltransferase: pyrE (ACRDU6_06135).
  dUMP => dTMP. 5,10-Methylenetetrahydrofolate + dUMP + NADPH + H+ <=> Tetrahydrofolate + dTMP + NADP+ (R06613, EC 2.1.1.148). Catalysed by thymidylate synthase (FAD): thyX (ACRDU6_21815).
  Uracil => UMP. UMP + Diphosphate <=> Uracil + 5-Phospho-alpha-D-ribose 1-diphosphate (R00966, EC 2.4.2.9). Catalysed by pyrimidine operon attenuation protein / uracil phosphoribosyltransferase: pyrR (ACRDU6_20175).
  dCTP => dUTP. dCTP + H2O <=> dUTP + Ammonia (R02325, EC 3.5.4.13). Catalysed by dCTP deaminase: dcd (ACRDU6_05850).

This pathway is Pyrimidine metabolism - Mycolicibacterium sp. ELW1.
KEGG pathway myce00240
Class: Metabolism > Nucleotide metabolism
